methylaspartate cycle in an organism or community that the file does not name
Subsystem of BO (cumbof/muODE), a genome-scale metabolic model of an organism or community that the file does not name. It holds 32 reactions and 14 genes.

reaction | equation | compartment | EC | gene rule | PMID
L-Glutamate:NAD+ oxidoreductase (deaminating) | H2O + NAD + L-Glutamate ⇌ H+ + NADH + 2-Oxoglutarate + NH3 | cytosol | 1.4.1.3 | CP012938_1_1989 or CP012938_1_2010 | -
(S)-malate:NAD+ oxidoreductase | NAD + L-Malate ⇌ H+ + NADH + Oxaloacetate | cytosol | 1.1.1.37 | CP012938_1_3951 | -
acetyl-CoA:oxaloacetate C-acetyltransferase (thioester-hydrolysing) | H2O + Acetyl-CoA + Oxaloacetate → H+ + CoA + Citrate | cytosol | 2.3.3.3, 2.3.3.16, 2.3.3.1 | - | -
citrate hydroxymutase | Citrate ⇌ Isocitrate | cytosol | 4.2.1.3 | CP012938_1_2080 | -
Isocitrate:NADP+ oxidoreductase (decarboxylating) | NADP + Isocitrate → CO2 + NADPH + 2-Oxoglutarate | cytosol | 1.1.1.42 | CP012938_1_2079 | -
Isocitrate:NADP+ oxidoreductase (decarboxylating) | NADP + Isocitrate ⇌ H+ + NADPH + Oxalosuccinate | cytosol | 1.1.1.42 | CP012938_1_2079 | -
oxalosuccinate carboxy-lyase (2-oxoglutarate-forming) | H+ + Oxalosuccinate → CO2 + 2-Oxoglutarate | cytosol | 1.1.1.42 | CP012938_1_2079 | -
Isocitrate:NADP+ oxidoreductase | NADP + D-threo-Isocitric acid ⇌ H+ + NADPH + Oxalosuccinate | cytosol | 1.1.1.42 | CP012938_1_2079 | -
Isocitrate:NADP+ oxidoreductase | NADP + D-erythro-Isocitric acid ⇌ H+ + NADPH + Oxalosuccinate | cytosol | 1.1.1.42 | CP012938_1_2079 | -
isocitrate hydro-lyase (cis-aconitate-forming) | Isocitrate ⇌ H2O + cis-Aconitate | cytosol | 4.2.1.3 | CP012938_1_2080 | -
citrate hydro-lyase (cis-aconitate-forming) | Citrate ⇌ H2O + cis-Aconitate | cytosol | 4.2.1.3 | CP012938_1_2080 | -
isocitrate hydro-lyase (cis-aconitate-forming) | D-threo-Isocitric acid ⇌ H2O + cis-Aconitate | cytosol | 4.2.1.3 | CP012938_1_2080 | -
isocitrate hydro-lyase (cis-aconitate-forming) | D-erythro-Isocitric acid ⇌ H2O + cis-Aconitate | cytosol | 4.2.1.3 | CP012938_1_2080 | -
citrate hydroxymutase | Citrate ⇌ D-threo-Isocitric acid | cytosol | 4.2.1.3 | CP012938_1_2080 | -
Isocitrate:NADP+ oxidoreductase (decarboxylating) | NADP + D-threo-Isocitric acid → CO2 + NADPH + 2-Oxoglutarate | cytosol | 1.1.1.42 | CP012938_1_2079 | -
citrate hydroxymutase | Citrate ⇌ D-erythro-Isocitric acid | cytosol | 4.2.1.3 | CP012938_1_2080 | -
Isocitrate:NADP+ oxidoreductase (decarboxylating) | NADP + D-erythro-Isocitric acid → CO2 + NADPH + 2-Oxoglutarate | cytosol | 1.1.1.42 | CP012938_1_2079 | -
(R)-Methylmalonyl-CoA CoA-carbonylmutase | L-methylmalonyl-CoA ⇌ Succinyl-CoA | cytosol | 5.4.99.2 | CP012938_1_2107 | -
Succinate:CoA ligase (ADP-forming) | ATP + CoA + Succinate ⇌ ADP + Phosphate + Succinyl-CoA | cytosol | 6.2.1.5 | CP012938_1_818 and CP012938_1_819 | -
(S)-malate hydro-lyase (fumarate-forming) | L-Malate ⇌ H2O + Fumarate | cytosol | 4.2.1.2 | CP012938_1_2285 or CP012938_1_2768 | -
fumarate reductase | Fumarate + Menaquinol 8 → Succinate + Menaquinone 8 | cytosol | 1.3.5.1 | CP012938_1_3209 | -
fumarate reductase complex (i.e. FRD, involved in anaerobic respiration, repressed in aerobic respiration) | Succinate + Ubiquinone-8 → Fumarate + Ubiquinol-8 | cytosol | 1.3.5.1 | CP012938_1_3209 | -
fumarate reductase | Fumarate + 2-Demethylmenaquinol 8 → Succinate + 2-Demethylmenaquinone 8 | cytosol | 1.3.5.1 | CP012938_1_3209 | -
Succinic dehydrogenase | Succinate + Ubiquinone-6 → Fumarate + Ubiquinol-6 | cytosol | 1.3.5.1 | CP012938_1_3209 | -
fumarate reductase | Fumarate + Menaquinol6 → Succinate + Menaquinone6 | cytosol | 1.3.5.1 | CP012938_1_3209 | -
succinate dehydrogenase (menaquinol 7:0 proton) | Fumarate [cytosol] + mql7 [extracellular space] ⇌ Succinate [cytosol] + Menaquinone 7 [extracellular space] | several | 1.3.5.1 | CP012938_1_3209 | -
succinate dehydrogenase (methylmenaquinol 7: 0proton) | Fumarate [cytosol] + methymenaquinol 7 [extracellular space] → Succinate [cytosol] + methylmenaquinone 7 [extracellular space] | several | 1.3.5.1 | CP012938_1_3209 | -
Propanoyl-CoA:carbon-dioxide ligase (ADP-forming) | ATP + H2CO3 + Propionyl-CoA → H+ + ADP + Phosphate + D-methylmalonyl-CoA | cytosol | 6.4.1.3 | CP012938_1_1467 or CP012938_1_1737 or CP012938_1_1904 | -
Methylmalonyl-CoA epimerase | L-methylmalonyl-CoA ⇌ D-methylmalonyl-CoA | cytosol | 5.1.99.1 | - | -
Itaconate:CoA ligase (ADP-forming) | H+ + ATP + CoA + Itaconate ⇌ ADP + Phosphate + Itaconyl-CoA | cytosol | 6.2.1.5 | CP012938_1_818 and CP012938_1_819 | -
3-(3,5-Diiodo-4-hydroxyphenyl)lactate:NAD+ oxidoreductase | NAD + 3-(3,5-Diiodo-4-hydroxyphenyl)lactate ⇌ H+ + NADH + 3,5-Diiodo-4-hydroxyphenylpyruvate | cytosol | 1.1.1.37 | CP012938_1_3951 | -
butanoyl-CoA:carbon-dioxide ligase (ADP-forming) | 4 H+ + ATP + H2CO3 + Butyryl-CoA → ADP + Phosphate + Ethylmalonyl-CoA | cytosol | 6.4.1.3 | CP012938_1_1467 or CP012938_1_1737 or CP012938_1_1904 | -